One subsystem of Model Exported from COBRA Toolbox (hongzhonglu/yeast_GEM_multi_omics_analysis), a genome-scale metabolic model of Saccharomyces cerevisiae S288C: 15 reactions and 4 genes.

- 2 acetyl-CoA ⇌ acetoacetyl-CoA + CoA in the cytoplasm. acetyl-CoA C-acetyltransferase, encoded by ERG10.
- 2 acetyl-CoA ⇌ acetoacetyl-CoA + CoA in the cytoplasm. acetyl-CoA C-acetyltransferase, encoded by ERG10.
- oxygen + palmitoyl-CoA → hexadec-2-enoyl-CoA + hydrogen peroxide in the cytoplasm. acyl-CoA oxidase (hexadecanoyl-CoA), encoded by POX1.
- H2O + hexadec-2-enoyl-CoA → (S)-3-hydroxypalmitoyl-CoA in the cytoplasm. 2-enoyl-CoA hydratase (3-hydroxyhexadecanoyl-CoA), encoded by FOX2.
- (S)-3-hydroxypalmitoyl-CoA + NAD → 3-oxopalmitoyl-CoA + H+ + NADH in the cytoplasm. 3-hydroxyacyl-CoA dehydrogenase (3-oxohexadecanoyl-CoA), encoded by FOX2.
- 3-oxopalmitoyl-CoA + CoA → acetyl-CoA + myristoyl-CoA in the cytoplasm. acetyl-CoA C-acyltransferase (myristoyl-CoA), encoded by POT1.
- myristoyl-CoA + oxygen → hydrogen peroxide + trans-tetradec-2-enoyl-CoA in the cytoplasm. acyl-CoA oxidase (tetradecanoyl-CoA), encoded by POX1.
- H2O + trans-tetradec-2-enoyl-CoA → (S)-3-hydroxytetradecanoyl-CoA in the cytoplasm. 2-enoyl-CoA hydratase (3-hydroxytetradecanoyl-CoA), encoded by FOX2.
- (S)-3-hydroxytetradecanoyl-CoA + NAD → 3-oxotetradecanoyl-CoA + H+ + NADH in the cytoplasm. 3-hydroxyacyl-CoA dehydrogenase (3-oxotetradecanoyl-CoA), encoded by FOX2.
- 3-oxotetradecanoyl-CoA + CoA → acetyl-CoA + lauroyl-CoA in the cytoplasm. acetyl-CoA C-acyltransferase (lauroyl-CoA), encoded by POT1.
- lauroyl-CoA + oxygen → hydrogen peroxide + trans-dodec-2-enoyl-CoA in the cytoplasm. acyl-CoA oxidase (dodecanoyl-CoA), encoded by POX1.
- H2O + trans-dodec-2-enoyl-CoA → (R)-3-hydroxylauroyl-CoA in the cytoplasm. 2-enoyl-CoA hydratase (3-hydroxydodecanoyl-CoA), encoded by FOX2.
- (R)-3-hydroxylauroyl-CoA + NAD → 3-oxolauroyl-CoA + H+ + NADH in the cytoplasm. 3-hydroxyacyl-CoA dehydrogenase (3-oxododecanoyl-CoA), encoded by FOX2.
- 3-oxolauroyl-CoA + CoA → acetyl-CoA + decanoyl-CoA in the cytoplasm. acetyl-CoA C-acyltransferase (decanoyl-CoA), encoded by POT1.
- decanoyl-CoA + oxygen → hydrogen peroxide + trans-dec-2-enoyl-CoA in the cytoplasm. acyl-CoA oxidase (decanoyl-CoA), encoded by POX1.

Subsystem: Fatty acid degradation